Metabolic_model_2008_MOPS_acetate_lb1000_GPR (medeirosfilho1/Integration-paeruginosa): Alanine and Aspartate Metabolism
Organism: Pseudomonas aeruginosa PAO1
7 reactions and 11 genes.
The model file names no subsystems; reactions are grouped by the subsystem or pathway that their identifiers have in BiGG, VMH, KEGG or MetaCyc, so a group may be only a fragment of its pathway.

1. alanine racemase (ALAR), EC 5.1.1.1
   L-Alanine ⇌ D-Alanine  (cytosol)
   Genes: alr

2. D-alanine-D-alanine ligase (reversible) (ALAALA)
   2 D-Alanine + ATP ⇌ ADP + D-Alanyl-D-alanine + H+ + Phosphate  (cytosol)
   Genes: ddlA and ddlB

3. D-Amino acid dehydrogenase (DAAD), EC 1.4.99.1
   D-Alanine + FAD + H2O → FADH2 + Ammonium + Pyruvate  (cytosol)
   Genes: dadA

4. L-alanine transaminase (ALATA_L), EC 2.6.1.2
   2-Oxoglutarate + L-Alanine ⇌ L-Glutamate + Pyruvate  (cytosol)
   Genes: PA2828

5. L-asparaginase (ASNN), EC 3.5.1.1, 3.5.1.38, 3.5.5.4
   L-Asparagine + H2O → L-Aspartate + Ammonium  (cytosol)
   Genes: ansB or ansA

6. asparagine synthase (glutamine-hydrolysing) (ASNS1), EC 6.3.5.4
   L-Aspartate + ATP + L-Glutamine + H2O → AMP + L-Asparagine + L-Glutamate + H+ + Diphosphate  (cytosol)
   Genes: phzH or PA2084 or PA3459

7. L-aspartase (ASPT), EC 4.3.1.1
   L-Aspartate → Fumarate + Ammonium  (cytosol)
   Genes: aspA